Gut microbiome atlas model msp_0045: Pyrimidine metabolism
Organism: Ruminococcus bromii 2 (metagenomic species pangenome msp_0045)
48 reactions.
The model file names no subsystems; reactions are grouped by the subsystem or pathway that their identifiers have in BiGG, VMH, KEGG or MetaCyc, so a group may be only a fragment of its pathway.

1. Cytidine-5'-monophosphate phosphoribo(deoxyribo)hydrolase (rxn00362), EC 3.2.2.10
   H2O + CMP <-> ribose-5-phosphate + Cytosine  (cytosol)

2. Cytidine-5'-monophosphate phosphohydrolase (rxn00363), EC 3.1.3.5, 3.1.3.5
   H2O + CMP -> Phosphate + H+ + Cytidine  (cytosol)

3. ATP:cytidine 5'-phosphotransferase (rxn00365), EC 2.7.1.48
   ATP + Cytidine -> ADP + CMP  (cytosol)

4. UTP:cytidine 5'-phosphotransferase (rxn00368), EC 2.7.1.48
   UTP + Cytidine -> UDP + CMP  (cytosol)

5. GTP:cytidine 5'-phosphotransferase (rxn00369), EC 2.7.1.48
   GTP + Cytidine -> GDP + CMP  (cytosol)

6. ITP:cytidine 5'-phosphotransferase (rxn00707), EC 2.7.1.48
   ITP + Cytidine -> CMP + IDP  (cytosol)

7. Cytidine aminohydrolase (rxn01368), EC 3.5.4.5
   H2O + H+ + Cytidine -> NH3 + Uridine  (cytosol)

8. ATP:uridine 5'-phosphotransferase (rxn00709), EC 2.7.1.48
   ATP + Uridine -> ADP + UMP  (cytosol)

9. ATP:nucleoside-phosphate phosphotransferase (rxn00119), EC 2.7.4.4, 2.7.4.14, 2.7.4.22, 2.7.4.-
   ATP + UMP <-> ADP + UDP  (cytosol)

10. Uridine 5'-monophosphate phosphohydrolase (rxn00708), EC 3.1.3.5, 3.1.3.5
   H2O + UMP -> Phosphate + H+ + Uridine  (cytosol)

11. UTP:uridine 5'-phosphotransferase (rxn00712), EC 2.7.1.48
   UTP + Uridine -> UDP + UMP  (cytosol)

12. Orotidine-5'-phosphate carboxy-lyase (rxn00710), EC 4.1.1.23
   H+ + Orotidylic acid <-> CO2 + UMP  (cytosol)

13. GTP:uridine 5'-phosphotransferase (rxn00713), EC 2.7.1.48
   GTP + Uridine -> GDP + UMP  (cytosol)

14. ITP:uridine 5'-phosphotransferase (rxn00715), EC 2.7.1.48
   ITP + Uridine -> IDP + UMP  (cytosol)

15. dGTP:uridine 5'-phosphotransferase (rxn01370), EC 2.7.1.48
   dGTP + Uridine -> UMP + dGDP  (cytosol)

16. dUTP:uridine 5'-phosphotransferase (rxn01679), EC 2.7.1.48
   Uridine + dUTP -> UMP + dUDP  (cytosol)

17. ATP:dTMP phosphotransferase (rxn01517), EC 2.7.4.4, 2.7.4.9
   ATP + dUMP <-> ADP + dUDP  (cytosol)

18. dGTP:cytidine 5'-phosphotransferase (rxn01510), EC 2.7.1.48
   dGTP + Cytidine -> CMP + dGDP  (cytosol)

19. dUTP:cytidine 5'-phosphotransferase (rxn01706), EC 2.7.1.48
   dUTP + Cytidine -> CMP + dUDP  (cytosol)

20. ATP:CMP phosphotransferase (rxn00364), EC 2.7.4.14
   ATP + CMP <-> ADP + CDP  (cytosol)

21. Carbon-dioxide:L-glutamine amido-ligase (ADP-forming, (rxn00414), EC 6.3.5.5
   H2O + 2 ATP + L-Glutamine + H2CO3 -> 2 ADP + Phosphate + L-Glutamate + H+ + Carbamoylphosphate  (cytosol)

22. Carbamoyl-phosphate:L-aspartate carbamoyltransferase (rxn01018), EC 2.1.3.2
   L-Aspartate + Carbamoylphosphate -> Phosphate + 2 H+ + N-Carbamoyl-L-aspartate  (cytosol)

23. (S)-Dihydroorotate amidohydrolase (rxn01465), EC 3.5.2.3
   H2O + S-Dihydroorotate <-> H+ + N-Carbamoyl-L-aspartate  (cytosol)

24. P1,P4-Bis(5'-nucleosyl)-tetraphosphate nucleotidohydrolase (rxn00714), EC 3.6.1.17
   H2O + UppppU -> UTP + UMP  (cytosol)

25. UTP:ammonia ligase(ADP-forming) (rxn00410), EC 6.3.4.2
   ATP + NH3 + UTP <-> ADP + Phosphate + CTP + 2 H+  (cytosol)

26. UTP:ammonia ligase(ADP-forming) (rxn00412), EC 6.3.4.2
   H2O + ATP + L-Glutamine + UTP -> ADP + Phosphate + L-Glutamate + CTP + 2 H+  (cytosol)

27. Ribonucleotide reductase: UTP (rxn05236), EC 1.17.4.2
   UTP + trdrd -> H2O + dUTP + trdox  (cytosol)

28. dUTP nucleotidohydrolase (rxn01519), EC 3.6.1.19, 3.6.1.23
   H2O + dUTP -> PPi + dUMP  (cytosol)

29. 5'-nucleotidase (dUMP) (rxn01521), EC 3.1.3.5, 3.1.3.5
   H2O + dUMP -> Phosphate + H+ + Deoxyuridine  (cytosol)

30. ATP:deoxyuridine 5'-phosphotransferase (rxn01518), EC 2.7.1.21
   ATP + Deoxyuridine -> ADP + dUMP  (cytosol)

31. deoxyuridine:orthophosphate 2-deoxy-D-ribosyltransferase (rxn01799), EC 2.4.2.1, 2.4.2.4, 2.4.2.23, 2.4.2.2
   Phosphate + H+ + Deoxyuridine <-> Uracil + deoxyribose-1-phosphate  (cytosol)

32. UMP:pyrophosphate phosphoribosyltransferase (rxn00711), EC 2.4.2.9
   Uracil + PRPP -> PPi + UMP  (cytosol)

33. 5,6-Dihydrouracil:NAD+ oxidoreductase (rxn00719), EC 1.3.1.1
   NADH + H+ + Uracil -> NAD + Hydrouracil  (cytosol)

34. 5,6-Dihydrouracil amidohydrolase (rxn01626), EC 3.5.2.2
   H2O + Hydrouracil -> H+ + 3-Ureidopropanoate  (cytosol)

35. N-Carbamoyl-beta-alanine amidohydrolase (rxn00654), EC 3.5.1.6
   H2O + 2 H+ + 3-Ureidopropanoate -> CO2 + NH3 + beta-Alanine  (cytosol)

36. 5,6-Dihydrothymine:NAD+ oxidoreductase (rxn01027), EC 1.3.1.1
   NADH + H+ + Thymine -> NAD + Dihydrothymine  (cytosol)

37. 5,6-Dihydrothymine amidohydrolase (rxn02190), EC 3.5.2.2
   H2O + Dihydrothymine -> H+ + 3-Ureidoisobutyrate  (cytosol)

38. 3-Ureidoisobutyrate amidohydrolase (rxn03188), EC 3.5.1.6
   H2O + 2 H+ + 3-Ureidoisobutyrate -> CO2 + NH3 + 3-Aminoisobutanoate  (cytosol)

39. (S)-Dihydroorotate:(acceptor) oxidoreductase (rxn01361), EC 1.3.1.14, 1.3.99.11, 1.3.3.2
   NADH + H+ + Orotate -> NAD + S-Dihydroorotate  (cytosol)

40. Orotidine-5'-phosphate:pyrophosphate phosphoribosyltransferase (rxn01362), EC 2.4.2.10
   PRPP + Orotate -> PPi + Orotidylic acid  (cytosol)

41. ATP:dTMP phosphotransferase (rxn01513), EC 2.7.4.12, 2.7.4.9
   ATP + dTMP <-> ADP + dTDP  (cytosol)

42. Deoxycytidine aminohydrolase (rxn01800), EC 3.5.4.14, 3.5.4.5
   H2O + H+ + Deoxycytidine -> NH3 + Deoxyuridine  (cytosol)

43. 2',3'-Cyclic UMP 3'-nucleotidohydrolase (rxn02522), EC 3.1.4.16
   H2O + 2',3'-Cyclic UMP -> 3'-UMP  (cytosol)

44. Uridine 3'-monophosphate phosphohydrolase (rxn01367), EC 3.1.3.6
   H2O + 3'-UMP -> Phosphate + H+ + Uridine  (cytosol)

45. 2',3'-Cyclic CMP 3'-nucleotidohydrolase (rxn02762), EC 3.1.4.16
   H2O + 2',3'-Cyclic CMP -> 3'-CMP  (cytosol)

46. Cytidine 3'-phosphate phosphohydrolase (rxn01704), EC 3.1.3.6
   H2O + 3'-CMP -> Phosphate + H+ + Cytidine  (cytosol)

47. TRDR (rxn05289), EC 1.6.4.5, 1.8.1.9
   NADP + trdrd -> NADPH + H+ + trdox  (cytosol)

48. 2'-Deoxyuridine 5'-diphosphate:oxidized-thioredoxin (rxn06075), EC 1.17.4.1
   UDP + trdrd -> H2O + dUDP + trdox  (cytosol)